AGORA2 Salmonella enterica subsp enterica serovar Poona str 2010K 2244: Galactose metabolism
Organism: Salmonella enterica subsp enterica serovar Poona str 2010K 2244
12 reactions and 22 genes.

1. galactose-6-phosphate isomerase (GAL6PI), EC 5.3.1.26
   6-Phospho-D-galactose ⇌ D-Tagatose 6-phosphate  (cytosol)
   Genes: WP_023212446.1 or L095_RS0121900

2. Galactitol-1-phosphate dehydrogenase (GLTPD), EC 1.1.1.251
   Galactitol 1-phosphate + NAD+ ⇌ H+ + NADH + D-Tagatose 6-phosphate  (cytosol)
   Genes: (L095_RS0122800 or WP_000844174.1) or (L095_RS0122800 or WP_000844174.1)

3. galactonate dehydratase (GALCTND), EC 4.2.1.6
   D-Galactonate → 2-Dehydro-3-deoxy-D-galactonate + H2O  (cytosol)
   Genes: L095_RS0112475 or L095_RS0112475

4. 2-dehydro-3-deoxygalactonokinase (DDGALK), EC 2.7.1.58
   2-Dehydro-3-deoxy-D-galactonate + ATP → 2-Dehydro-3-deoxy-D-galactonate 6-phosphate + ADP + H+  (cytosol)
   Genes: L095_RS0112485

5. 2-dehydro-3-deoxy-6-phosphogalactonate aldolase (DDPGALA), EC 4.1.2.21
   2-Dehydro-3-deoxy-D-galactonate 6-phosphate ⇌ Glyceraldehyde 3-phosphate + Pyruvate  (cytosol)
   Genes: L095_RS0112480 or L095_RS0100385

6. Galactokinase (GALK), EC 2.7.1.6
   ATP + D-Galactose → ADP + D-galactopyranose 1-phosphate + H+  (cytosol)
   Genes: WP_024155094.1 or L095_RS0110195

7. Galactose-1-Phosphate Uridylyltransferase (GALT), EC 2.7.7.10, 2.7.7.64
   D-galactopyranose 1-phosphate + H+ + UTP ⇌ Diphosphate + UDP-D-galactose(2-)  (cytosol)
   Genes: WP_000187471.1 or L095_RS0110190

8. UDPglucose 4-Epimerase (UDPG4E), EC 5.1.3.2
   UDPglucose ⇌ UDP-D-galactose(2-)  (cytosol)
   Genes: L095_RS0110185 or L095_RS0107390 or L095_RS0107400 or WP_023214139.1 or WP_001265465.1

9. UDPglucose-Hexose-1-Phosphate Uridylyltransferase (UGLT), EC 2.7.7.12
   D-galactopyranose 1-phosphate + UDPglucose ⇌ D-Glucose 1-phosphate + UDP-D-galactose(2-)  (cytosol)

10. UTP-Glucose-1-Phosphate Uridylyltransferase (GALU), EC 2.7.7.9
   D-Glucose 1-phosphate + H+ + UTP ⇌ Diphosphate + UDPglucose  (cytosol)
   Genes: WP_000729450.1 or L095_RS0107395 or L095_RS0114355

11. galactitol-1-phosphate:NAD+ oxidoreductase (GTLPOR)
   Galactitol 1-phosphate + NAD+ ⇌ L-Tagatose 6-phosphate + NADH  (cytosol)
   Genes: L095_RS0122800 or WP_000844174.1

12. 1,4-Lactone hydroxyacylhydrolase (LHAH)
   1,4-Lactone + H2O ⇌ 4-Hydroxyacid + H+  (cytosol)
   Genes: WP_001538256.1 or WP_000560524.1